Cardiolipin Biosynthesis CL(18:0/22:5(7Z,10Z,13Z,16Z,19Z)/18:1(9Z)/20:2(11Z,14Z)) (SMP0290965)

Organism: Mus musculus
Category: Metabolite Pathway / Metabolic

Description:
Cardiolipin (CL) is an important component of the inner mitochondrial membrane where it constitutes about 20% of the total lipid composition. It is essential for the optimal function of numerous enzymes that are involved in mitochondrial energy metabolism (Wikipedia). Cardiolipin biosynthesis occurs mainly in the mitochondria, but there also exists an alternative synthesis route for CDP-diacylglycerol that takes place in the endoplasmic reticulum. This second route may supplement this pathway. All membrane-localized enzymes are coloured dark green in the image. First, dihydroxyacetone phosphate (or glycerone phosphate) from glycolysis is used by the cytosolic enzyme glycerol-3-phosphate dehydrogenase [NAD(+)] to synthesize sn-glycerol 3-phosphate. Second, the mitochondrial outer membrane enzyme glycerol-3-phosphate acyltransferase esterifies an acyl-group to the sn-1 position of sn-glycerol 3-phosphate to form 1-acyl-sn-glycerol 3-phosphate (lysophosphatidic acid or LPA). Third, the enzyme 1-acyl-sn-glycerol-3-phosphate acyltransferase converts LPA into phosphatidic acid (PA or 1,2-diacyl-sn-glycerol 3-phosphate) by esterifying an acyl-group to the sn-2 position of the glycerol backbone. PA is then transferred to the inner mitochondrial membrane to continue cardiolipin synthesis. Fourth, magnesium-dependent phosphatidate cytidylyltransferase catalyzes the conversion of PA into CDP-diacylglycerol. Fifth, CDP-diacylglycerol--glycerol-3-phosphate 3-phosphatidyltransferase synthesizes phosphatidylglycerophosphate (PGP). Sixth, phosphatidylglycerophosphatase and protein-tyrosine phosphatase dephosphorylates PGP to form phosphatidylglycerol (PG). Last, cardiolipin synthase catalyzes the synthesis of cardiolipin by transferring a phosphatidyl group from a second CDP-diacylglycerol to PG. It requires a divalent metal cation cofactor.

References:
PMID 3027100, PMID 3755721, PMID 3015943, PMID 1721057, PMID 16682971, PMID 16141072